Glycolysis/gluconeogenesis in Lactobacillus sakei subsp sakei 23K
Subsystem of AGORA2 Lactobacillus sakei subsp sakei 23K, a genome-scale metabolic model of Lactobacillus sakei subsp sakei 23K, version 2.01. It holds 29 reactions and 30 genes.
Reactions are grouped by the subsystem they have in other AGORA2 strains.

1. 6-phospho-beta-glucosidase, EC 3.2.1.86
   Water + Salicin 6-phosphate → 2-(Hydroxymethyl)phenol + D-Glucose 6-phosphate  (cytoplasm)
   Genes: 314315.21.peg.1504
   MetaNetX MNXR68225

2. alpha-D-Glucose 6-phosphate ketol-isomerase, EC 5.3.1.9
   D-Glucose 6-phosphate ⇌ beta-D-glucose 6-phosphate  (cytoplasm)
   Genes: 314315.21.peg.1152
   MetaNetX MNXR69084

3. beta-D-Glucose 6-phosphate ketol-isomerase, EC 5.3.1.9
   beta-D-glucose 6-phosphate ⇌ D-Fructose 6-phosphate  (cytoplasm)
   Genes: 314315.21.peg.1152
   MetaNetX MNXR82946

4. Phosphofructokinase, EC 2.7.1.11
   ATP + D-Fructose 6-phosphate → ADP + D-Fructose 1,6-bisphosphate + proton  (cytoplasm)
   Genes: 314315.12.1003_22.peg
   MetaNetX MNXR102507

5. Fructose-Bisphosphate Aldolase, EC 4.1.2.13
   D-Fructose 1,6-bisphosphate ⇌ Dihydroxyacetone phosphate + Glyceraldehyde 3-phosphate  (cytoplasm)
   Genes: 314315.12.1495_5.peg
   Rhea 14732; KEGG R01068; MetaNetX MNXR99459

6. Triose-Phosphate Isomerase, EC 5.3.1.1
   Dihydroxyacetone phosphate ⇌ Glyceraldehyde 3-phosphate  (cytoplasm)
   Genes: 314315.12.585_45.peg
   KEGG R01015; MetaNetX MNXR104918

7. Glyceraldehyde-3-Phosphate Dehydrogenase, EC 1.2.1.12, 1.2.1.59
   Glyceraldehyde 3-phosphate + Nicotinamide adenine dinucleotide + hydrogenphosphate ⇌ 3-Phospho-D-glyceroyl phosphate + proton + Nicotinamide adenine dinucleotide - reduced  (cytoplasm)
   Genes: 314315.12.583_11.peg
   Rhea 10303; KEGG R01061; MetaNetX MNXR100040

8. Acylphosphatase, EC 3.6.1.7
   3-Phospho-D-glyceroyl phosphate + Water → 3-Phospho-D-glycerate + proton + hydrogenphosphate  (cytoplasm)
   Genes: 314315.21.peg.1351
   KEGG R01515; MetaNetX MNXR95410

9. Phosphoglycerate Kinase, EC 2.7.2.3
   3-Phospho-D-glycerate + ATP ⇌ 3-Phospho-D-glyceroyl phosphate + ADP  (cytoplasm)
   Genes: 314315.12.584_30.peg
   Rhea 14804; KEGG R01512; MetaNetX MNXR102538

10. Phosphoglycerate Mutase, EC 5.4.2.1, 5.4.2.11, 5.4.2.12
   D-Glycerate 2-phosphate ⇌ 3-Phospho-D-glycerate  (cytoplasm)
   Genes: 314315.12.125_33.peg or 314315.12.197_33.peg or 314315.12.97_33.peg
   Rhea 15904; KEGG R01518; MetaNetX MNXR102547

11. Fructose-Bisphosphatase, EC 3.1.3.11
   D-Fructose 1,6-bisphosphate + Water → D-Fructose 6-phosphate + hydrogenphosphate  (cytoplasm)
   Genes: 314315.12.1739_9.peg
   MetaNetX MNXR99465

12. Glucose-6-Phosphate Isomerase, EC 5.3.1.9
   D-Glucose 6-phosphate ⇌ D-Fructose 6-phosphate  (cytoplasm)
   Genes: 314315.12.1147_27.peg
   MetaNetX MNXR102535

13. Phosphoglucomutase, EC 5.4.2.2, 5.4.2.5, 5.4.2.8
   D-Glucose 1-phosphate ⇌ D-Glucose 6-phosphate  (cytoplasm)
   KEGG R08639; MetaNetX MNXR102548

14. Salicin 6 phosphate glucohydrolase, EC 3.2.1.86
   Water + Salicin 6-phosphate → 2-(Hydroxymethyl)phenol + beta-D-glucose 6-phosphate  (cytoplasm)
   Genes: 314315.21.peg.1504
   MetaNetX MNXR54928

15. Arbutin 6-phosphate glucohydrolase, EC 3.2.1.86
   Arbutin 6-phosphate + Water → D-Glucose 6-phosphate + Hydroquinone  (cytoplasm)
   Genes: 314315.21.peg.1504
   MetaNetX MNXR80352

16. Arbutin 6-phosphate glucohydrolase, EC 3.2.1.86
   Arbutin 6-phosphate + Water → beta-D-glucose 6-phosphate + Hydroquinone  (cytoplasm)
   Genes: 314315.21.peg.1504
   MetaNetX MNXR79708

17. alcohol dehydrogenase (ethanol), EC 1.1.1.1, 1.1.1.71
   Ethanol + Nicotinamide adenine dinucleotide ⇌ Acetaldehyde + proton + Nicotinamide adenine dinucleotide - reduced  (cytoplasm)
   Genes: 314315.21.peg.373 or 314315.21.peg.533 or 314315.21.peg.1672 or 314315.21.peg.254 or 314315.21.peg.1335 or 314315.21.peg.902
   Rhea 25293; KEGG R00754; MetaNetX MNXR95725

18. 6-phospho-beta-glucosidase, EC 3.2.1.86
   6-Phospho-beta-D-glucosyl-(1,4)-D-glucose + Water → D-Glucose 6-phosphate + D-glucose  (cytoplasm)
   Genes: 314315.21.peg.1504
   MetaNetX MNXR93692

19. aldose 1-epimerase (glucose), reversible, EC 5.1.3.3
   beta D-glucose ⇌ D-glucose  (cytoplasm)
   Genes: 314315.21.peg.748
   MetaNetX MNXR93728

20. Hexokinase (D-Glucose:ATP), EC 2.7.1.1, 2.7.1.2
   ATP + D-glucose → ADP + D-Glucose 6-phosphate + proton  (cytoplasm)
   Genes: 314315.21.peg.1300
   Rhea 17828; KEGG R00299; MetaNetX MNXR100612

21. Enolase, EC 4.2.1.11
   D-Glycerate 2-phosphate ⇌ Water + Phosphoenolpyruvate  (cytoplasm)
   Genes: 314315.12.586_3.peg
   Rhea 10167; KEGG R00658; MetaNetX MNXR97932

22. Pyruvate Kinase, EC 2.7.1.40
   ADP + proton + Phosphoenolpyruvate → ATP + Pyruvate  (cytoplasm)
   Genes: 314315.12.1002_36.peg
   Rhea 18160; KEGG R00200; MetaNetX MNXR103371

23. L-Lactate Dehydrogenase, EC 1.1.1.27
   L-lactate + Nicotinamide adenine dinucleotide ⇌ proton + Nicotinamide adenine dinucleotide - reduced + Pyruvate  (cytoplasm)
   Genes: 314315.21.peg.1578 or 314315.21.peg.437
   Rhea 23447; KEGG R00703; MetaNetX MNXR101040

24. Pyruvate,phosphate dikinase., EC 2.7.9.1
   ATP + hydrogenphosphate + Pyruvate → AMP + proton + Phosphoenolpyruvate + Diphosphate  (cytoplasm)
   Genes: 314315.21.peg.1114
   MetaNetX MNXR4389

25. fructose-1-phosphate kinase, EC 2.7.1.56
   ATP + D-Fructose 1-phosphate → ADP + D-Fructose 1,6-bisphosphate + proton  (cytoplasm)
   Genes: 314315.21.peg.1023
   MetaNetX MNXR2301

26. ATPD-glucose 6-phosphotransferase, EC 2.7.1.1
   ATP + beta D-glucose → ADP + beta-D-glucose 6-phosphate + proton  (cytoplasm)
   Genes: 314315.21.peg.1300
   MetaNetX MNXR5673

27. pyruvate dehydrogenase (dihydrolipoamide) reversible, EC 2.3.1.12
   S-Acetyldihydrolipoamide + Coenzyme A ⇌ Acetyl-CoA + dihydrolipoamide  (cytoplasm)
   Genes: 314315.21.peg.1057
   MetaNetX MNXR55828

28. pyruvate dehydrogenase (dihydrolipoamide dehydrogenase), EC 1.8.1.4
   dihydrolipoamide + Nicotinamide adenine dinucleotide → proton + lipoamide + Nicotinamide adenine dinucleotide - reduced  (cytoplasm)
   Genes: 314315.21.peg.1056
   MetaNetX MNXR55548

29. Phosphofructokinase, EC 2.7.1.11
   ATP + D-Tagatose 6-phosphate → ADP + proton + D-Tagatose 1,6-biphosphate  (cytoplasm)
   Genes: 314315.21.peg.1008 or 314315.21.peg.1023
   MetaNetX MNXR4173

Genes: 314315.21.peg.1504, 314315.21.peg.1351, 314315.21.peg.373, 314315.21.peg.533, 314315.21.peg.1672, 314315.21.peg.254, 314315.21.peg.1335, 314315.21.peg.902, 314315.12.586_3.peg, 314315.12.1495_5.peg, 314315.12.1739_9.peg, 314315.21.peg.1023, 314315.21.peg.1152, 314315.21.peg.748, 314315.12.583_11.peg, 314315.21.peg.1300, 314315.21.peg.1578, 314315.21.peg.437, 314315.21.peg.1057, 314315.21.peg.1056, 314315.12.1003_22.peg, 314315.21.peg.1008, 314315.12.1147_27.peg, 314315.12.584_30.peg, 314315.12.125_33.peg, 314315.12.197_33.peg, 314315.12.97_33.peg, 314315.21.peg.1114, 314315.12.1002_36.peg, 314315.12.585_45.peg